MetaCyc:L-arginine biosynthesis II (acetyl cycle) in Arabidopsis thaliana
Subsystem of Model Exported from COBRA Toolbox (emilpaulitz/PCM), a genome-scale metabolic model of Arabidopsis thaliana. It holds 9 reactions and 11 genes.

1. 2-(Nomega-L-arginino)succinate arginine-lyase (fumarate-forming), EC 4.3.2.1
   N-(L-Arginino)succinate <-> L-Arginine + 2 H+, proton + Fumarate  (chloroplast)
   Genes: EZV62_021838
   Rhea 24020, 24021; KEGG R01086; MetaNetX MNXR138059

2. N2-Acetyl-L-ornithine:2-oxoglutarate aminotransferase, EC 2.6.1.11
   alpha-Ketoglutarate, 2-Oxoglutarate + H+, proton + N-Acetylornithine <-> Glutamate + N-Acetyl-L-glutamate 5-semialdehyde  (chloroplast)
   Genes: EZV62_006130
   Rhea 18049, 18050; KEGG R02283; MetaNetX MNXR95388

3. Gln synthetase, EC 6.3.1.2
   Adenosine 5-triphosphate + Ammonia + Glutamate -> Adenosine 5-diphosphate + Orthophosphate + Glutamine + H+, proton  (chloroplast)
   Genes: EZV62_000460 or lcl_VAHF01000001.1_prot_TXG71881.1_460
   Rhea 16169, 16170; KEGG R00253; MetaNetX MNXR100024

4. ATP:N-acetyl-L-glutamate 5-phosphotransferase, EC 2.7.2.8
   Adenosine 5-triphosphate + H+, proton + N-Acetyl-L-glutamate <-> Adenosine 5-diphosphate + N-Acetyl-L-glutamate 5-phosphate  (chloroplast)
   Genes: EZV62_013779
   Rhea 14629, 14630; KEGG R02649; MetaNetX MNXR95256

5. N-acetyl-L-glutamate-5-semialdehyde:NADP+ 5-oxidoreductase (phosphrylating), EC 1.2.1.38
   Nicotinamide adenine dinucleotide phosphate + Orthophosphate + H+, proton + N-Acetyl-L-glutamate 5-semialdehyde <-> Nicotinamide adenine dinucleotide phosphate - reduced + N-Acetyl-L-glutamate 5-phosphate  (chloroplast)
   Rhea 21588, 21589; KEGG R03443; MetaNetX MNXR95530

6. CBP synthase, EC 6.3.5.5
   H2O, water + 2 Adenosine 5-triphosphate + Glutamine + Bicarbonate -> 2 Adenosine 5-diphosphate + Orthophosphate + Glutamate + 2 H+, proton + Carbamoyl phosphate  (chloroplast)
   Genes: lcl_VAHF01000001.1_prot_TXG73923.1_2502 and CARA
   Rhea 18633, 18634; KEGG R00575; MetaNetX MNXR96485

7. acetyl-CoA:L-glutamate N-acetyltransferase, EC 2.3.1.1
   [FA0705] CoA 2:0 [Acetyl coenzyme A] + Glutamate + H+, proton <-> Coenzyme A + N-Acetyl-L-glutamate  (chloroplast)
   Genes: AT2G37500 or NAGS2 or NAGS1
   Rhea 24292, 24293; KEGG R00259; MetaNetX MNXR190531

8. Carbamoyl-phosphate:L-ornithine carbamoyltransferase, EC 2.1.3.3
   L-Ornithine + Carbamoyl phosphate <-> Orthophosphate + L-Citrulline  (chloroplast)
   Genes: EZV62_021366
   Rhea 19513, 19514; KEGG R01398; MetaNetX MNXR102137

9. L-Citrulline:L-aspartate ligase (AMP-forming), EC 6.3.4.5
   Adenosine 5-triphosphate + Aspartate + L-Citrulline -> Diphosphate, Pyrophosphate + Adenosine 5-monophosphate + N-(L-Arginino)succinate  (chloroplast)
   Rhea 10932, 10933; KEGG R01954; MetaNetX MNXR138060

Genes: EZV62_021838, EZV62_021366, EZV62_006130, EZV62_013779, lcl_VAHF01000001.1_prot_TXG73923.1_2502, CARA, EZV62_000460, lcl_VAHF01000001.1_prot_TXG71881.1_460, AT2G37500, NAGS2, NAGS1